One subsystem of AGORA2 Acinetobacter sp RUH2624, a genome-scale metabolic model of Acinetobacter sp RUH2624, version 2.01: 7 reactions and 9 genes.

- ATP + GTP + H2O + sulfate => 5-adenylyl sulfate(2-) + GDP + phosphate + Diphosphate in the cytosol. Sulfate adenyltransferase (EC 2.7.7.4), encoded by HMPREF0014_RS08105 and HMPREF0014_RS08100.
- AMP + FAD + 2 H+ + Sulfite <=> 5-adenylyl sulfate(2-) + FADH2 in the cytosol. AMP,sulfite:(FAD) oxidoreductase (EC 1.8.99.2), encoded by HMPREF0014_RS11680 and HMPREF0014_RS11685.
- 3 H2O + Hydrogen sulfide + 3 NADP+ <=> 5 H+ + 3 NADPH + Sulfite in the cytosol. sulfite reductase (NADPH2) (EC 1.8.2.2), encoded by unknown gene and HMPREF0014_RS18110.
- 2-Oxoglutarate + O2 + Taurine => Aminoacetaldehyde + CO2 + H+ + Sulfite + Succinate in the cytosol. Taurine dioxygenase (EC 1.14.11.17), encoded by HMPREF0014_RS10435.
- Reduced FMN + O2 + Taurine => Aminoacetaldehyde + FMN + H2O + H+ + Sulfite in the cytosol. FMN-dependent monooxygenase taurine, encoded by HMPREF0014_RS21345.
- H2O + Phosphoadenosine phosphosulfate + Reduced thioredoxin => AMP + 2 H+ + phosphate + Sulfite + Oxidized thioredoxin in the cytosol. AMP,sulfite:thioredoxin-disulfide oxidoreductase(adenosine-5-phosphosulfate-forming) (EC 1.8.4.10), encoded by HMPREF0014_RS17740 and HMPREF0014_RS17740.
- H+ + NADPH + Oxidized thioredoxin <=> NADP+ + Reduced thioredoxin in the cytosol. Thioredoxin reductase (EC 1.8.1.9), encoded by HMPREF0014_RS07425.

Genes: HMPREF0014_RS11680, HMPREF0014_RS11685, HMPREF0014_RS17740, HMPREF0014_RS08105, HMPREF0014_RS08100, HMPREF0014_RS18110, HMPREF0014_RS10435, HMPREF0014_RS21345, HMPREF0014_RS07425

Subsystem: Sulfur metabolism